Cardiolipin Biosynthesis CL(i-12:0/i-18:0/a-15:0/a-25:0)[rac] (SMP0523053)

Organism: Mus musculus
Category: Metabolite Pathway / Metabolic

Description:
Cardiolipin (CL) is an important component of the inner mitochondrial membrane where it constitutes about 20% of the total lipid composition. It is essential for the optimal function of numerous enzymes that are involved in mitochondrial energy metabolism (Wikipedia). Cardiolipin biosynthesis occurs mainly in the mitochondria, but there also exists an alternative synthesis route for CDP-diacylglycerol that takes place in the endoplasmic reticulum. This second route may supplement this pathway. All membrane-localized enzymes are coloured dark green in the image. First, dihydroxyacetone phosphate (or glycerone phosphate) from glycolysis is used by the cytosolic enzyme glycerol-3-phosphate dehydrogenase [NAD(+)] to synthesize sn-glycerol 3-phosphate. Second, the mitochondrial outer membrane enzyme glycerol-3-phosphate acyltransferase esterifies an acyl-group to the sn-1 position of sn-glycerol 3-phosphate to form 1-acyl-sn-glycerol 3-phosphate (lysophosphatidic acid or LPA). Third, the enzyme 1-acyl-sn-glycerol-3-phosphate acyltransferase converts LPA into phosphatidic acid (PA or 1,2-diacyl-sn-glycerol 3-phosphate) by esterifying an acyl-group to the sn-2 position of the glycerol backbone. PA is then transferred to the inner mitochondrial membrane to continue cardiolipin synthesis. Fourth, magnesium-dependent phosphatidate cytidylyltransferase catalyzes the conversion of PA into CDP-diacylglycerol. Fifth, CDP-diacylglycerol--glycerol-3-phosphate 3-phosphatidyltransferase synthesizes phosphatidylglycerophosphate (PGP). Sixth, phosphatidylglycerophosphatase and protein-tyrosine phosphatase dephosphorylates PGP to form phosphatidylglycerol (PG). Last, cardiolipin synthase catalyzes the synthesis of cardiolipin by transferring a phosphatidyl group from a second CDP-diacylglycerol to PG. It requires a divalent metal cation cofactor.

References:
PMID 3027100, PMID 3755721, PMID 3015943, PMID 1721057, PMID 16682971, PMID 16141072